AGORA 1.03 Bifidobacterium animalis lactis CNCM I-2494: Fatty acid synthesis
Organism: Bifidobacterium animalis lactis CNCM I-2494
77 reactions and 3 genes.

reaction | equation | compartment | EC | gene rule | PMID
3HAD100: 3-hydroxyacyl-[acyl-carrier-protein] dehydratase (n-C10:0) | (R)-3-Hydroxydecanoyl-[acyl-carrier protein] -> Water + trans-Dec-2-enoyl-[acyl-carrier protein] | cytosol | 2.3.1.-, 2.3.1.85, 2.3.1.86 | - | -
3HAD120: 3-hydroxyacyl-[acyl-carrier-protein] dehydratase (n-C12:0) | (R)-3-Hydroxydodecanoyl-[acyl-carrier protein] -> Water + trans-Dodec-2-enoyl-[acyl-carrier protein] | cytosol | 2.3.1.-, 2.3.1.85, 2.3.1.86 | - | -
3HAD160: 3-hydroxyacyl-[acyl-carrier-protein] dehydratase (n-C16:0) | R-3-hydroxypalmitoyl-[acyl-carrier protein] -> Water + trans-Hexadec-2-enoyl-[acyl-carrier protein] | cytosol | 2.3.1.-, 2.3.1.85, 2.3.1.86 | - | -
3HAD180: 3-hydroxyacyl-[acyl-carrier-protein] dehydratase (n-C18:0) | (R)-3-Hydroxyoctadecanoyl-[acyl-carrier protein] -> Water + trans-octadec-2-enoyl-[acyl-carrier protein] | cytosol | 2.3.1.-, 4.2.1.-, 4.2.1.61 | - | -
3HAD40: 3-hydroxyacyl-[acyl-carrier-protein] dehydratase (n-C4:0) | (3R)-3-Hydroxyacyl-[acyl-carrier protein] -> But-2-enoyl-[acyl-carrier protein] + Water | cytosol | 4.2.1.58 | - | -
3HAD60: 3-hydroxyacyl-[acyl-carrier-protein] dehydratase (n-C6:0) | (R)-3-Hydroxyhexanoyl-[acyl-carrier protein] -> Water + trans-Hex-2-enoyl-[acyl-carrier protein] | cytosol | 2.3.1.-, 2.3.1.85, 2.3.1.86 | - | -
3HAD80: 3-hydroxyacyl-[acyl-carrier-protein] dehydratase (n-C8:0) | (R)-3-Hydroxyoctanoyl-[acyl-carrier protein] -> Water + trans-Oct-2-enoyl-[acyl-carrier protein] | cytosol | 2.3.1.-, 2.3.1.85, 2.3.1.86 | - | -
3OAS100: 3-oxoacyl-[acyl-carrier-protein] synthase (n-C10:0) | proton + Malonyl-[acyl-carrier protein] + Octanoyl-ACP (n-C8:0ACP) -> 3-Oxodecanoyl-[acyl-carrier protein] + acyl carrier protein + carbon dioxide | cytosol | 2.3.1.86 | - | -
AACPS6: acyl-[acyl-carrier-protein] synthetase  (n-C18:0) | acyl carrier protein + ATP + octadecanoate (n-C18:0) -> AMP + Octadecanoyl-ACP (n-C18:0ACP) + Diphosphate | cytosol | 6.2.1.20 | - | -
AACPS7: acyl-[acyl-carrier-protein] synthetase  (n-C12:0) | acyl carrier protein + ATP + laurate -> AMP + Dodecanoyl-ACP (n-C12:0ACP) + Diphosphate | cytosol | 6.2.1. | - | -
3OAS140: 3-oxoacyl-[acyl-carrier-protein] synthase (n-C14:0) | Dodecanoyl-ACP (n-C12:0ACP) + proton + Malonyl-[acyl-carrier protein] -> 3-Oxotetradecanoyl-[acyl-carrier protein] + acyl carrier protein + carbon dioxide | cytosol | 2.3.1.86 | - | -
KAS16: 3-hydroxy-myristoyl-ACP synthesis | Dodecanoyl-ACP (n-C12:0ACP) + 2 proton + Malonyl-[acyl-carrier protein] + Nicotinamide adenine dinucleotide phosphate - reduced -> (R)-3-Hydroxytetradecanoyl-[acyl-carrier protein] + acyl carrier protein + carbon dioxide + Nicotinamide adenine dinucleotide phosphate | cytosol | - | - | -
3HAD140: 3-hydroxyacyl-[acyl-carrier-protein] dehydratase (n-C14:0) | (R)-3-Hydroxytetradecanoyl-[acyl-carrier protein] -> Water + trans-Tetradec-2-enoyl-[acyl-carrier protein] | cytosol | 2.3.1.-, 2.3.1.85, 2.3.1.86 | - | -
3OAS120: 3-oxoacyl-[acyl-carrier-protein] synthase (n-C12:0) | Decanoyl-ACP (n-C10:0ACP) + proton + Malonyl-[acyl-carrier protein] -> 3-Oxododecanoyl-[acyl-carrier protein] + acyl carrier protein + carbon dioxide | cytosol | 2.3.1.86 | - | -
3OAS160: 3-oxoacyl-[acyl-carrier-protein] synthase (n-C16:0) | proton + Malonyl-[acyl-carrier protein] + Myristoyl-ACP (n-C14:0ACP) -> 3-Oxohexadecanoyl-[acyl-carrier protein] + acyl carrier protein + carbon dioxide | cytosol | 2.3.1.86 | - | -
3OAS180: 3-oxoacyl-[acyl-carrier-protein] synthase (n-C18:0) | proton + Malonyl-[acyl-carrier protein] + Palmitoyl-ACP (n-C16:0ACP) -> 3-Oxooctadecanoyl-[acyl-carrier protein] + acyl carrier protein + carbon dioxide | cytosol | 2.3.1.41 | - | -
3OAS3M4: 3-methylbutanoyl-ACPmalonyl-[acyl-carrier-protein] C-acyltransferase (decarboxylating) | 3-methylbutanoyl-ACP,isovaleryl-ACP + proton + Malonyl-[acyl-carrier protein] -> 5-methyl-3-oxo-hexanoyl-ACP + acyl carrier protein + carbon dioxide | cytosol | - | - | -
3OAR5M6: 5-methyl-3-oxo-hexanoyl-ACPNADP+ oxidoreductase | 5-methyl-3-oxo-hexanoyl-ACP + proton + Nicotinamide adenine dinucleotide phosphate - reduced <-> 5-methyl-3-hydroxy-hexanoyl-ACP + Nicotinamide adenine dinucleotide phosphate | cytosol | - | - | -
3HAD5M6: 5-methyl-3-hydroxy-hexanoyl-ACP hydro-lyase | 5-methyl-3-hydroxy-hexanoyl-ACP -> 5-methyl-trans-hex-2-enoyl-ACP + Water | cytosol | - | - | -
EAR5M6x: 5-methyl-trans-hex-2-enoyl-ACPNAD+ oxidoreductase (A-specific) | 5-methyl-trans-hex-2-enoyl-ACP + proton + Nicotinamide adenine dinucleotide - reduced -> 5-methyl-hexanoyl-ACP + Nicotinamide adenine dinucleotide | cytosol | - | - | -
3OAS5M6: 5-methyl-hexanoyl-ACPmalonyl-[acyl-carrier-protein] C-acyltransferase (decarboxylating) | 5-methyl-hexanoyl-ACP + proton + Malonyl-[acyl-carrier protein] -> 7-methyl-3-oxo-octanoyl-ACP + acyl carrier protein + carbon dioxide | cytosol | - | - | -
3OAR7M8: 7-methyl-3-oxo-octanoyl-ACPNADP+ oxidoreductase | 7-methyl-3-oxo-octanoyl-ACP + proton + Nicotinamide adenine dinucleotide phosphate - reduced <-> 7-methyl-3-hydroxy-octanoyl-ACP + Nicotinamide adenine dinucleotide phosphate | cytosol | - | - | -
3HAD7M8: 7-methyl-3-hydroxy-octanoyl-ACP hydro-lyase | 7-methyl-3-hydroxy-octanoyl-ACP -> 7-methyl-trans-oct-2-enoyl-ACP + Water | cytosol | - | - | -
EAR7M8: 7mtoct2eACP[c][e]:nad[c]P+ oxidoreductase (A-specific) | 7-methyl-trans-oct-2-enoyl-ACP + proton + Nicotinamide adenine dinucleotide phosphate - reduced -> 7-methyl-octanoyl-ACP + Nicotinamide adenine dinucleotide phosphate | cytosol | - | - | -
3OAS7M8: 7-methyl-octanoyl-ACPmalonyl-[acyl-carrier-protein] C-acyltransferase (decarboxylating) | 7-methyl-octanoyl-ACP + proton + Malonyl-[acyl-carrier protein] -> 9-methyl-3-oxo-decanoyl-ACP + acyl carrier protein + carbon dioxide | cytosol | - | - | -
3OAR9M10: 9-methyl-3-oxo-decanoyl-ACPNADP+ oxidoreductase | 9-methyl-3-oxo-decanoyl-ACP + proton + Nicotinamide adenine dinucleotide phosphate - reduced <-> 9-methyl-3-hydroxy-decanoyl-ACP + Nicotinamide adenine dinucleotide phosphate | cytosol | - | - | -
3HAD9M10: 9-methyl-3-hydroxy-decanoyl-ACP hydro-lyase | 9-methyl-3-hydroxy-decanoyl-ACP -> 9-methyl-trans-dec-2-enoyl-ACP + Water | cytosol | - | - | -
EAR9M10: 9mtdec2eACP[c][e]:nad[c]P+ oxidoreductase (A-specific | 9-methyl-trans-dec-2-enoyl-ACP + proton + Nicotinamide adenine dinucleotide phosphate - reduced -> 9-methyl-decanoyl-ACP + Nicotinamide adenine dinucleotide phosphate | cytosol | - | - | -
3OAS9M10: 9-methyl-decanoyl-ACPmalonyl-[acyl-carrier-protein] C-acyltransferase (decarboxylating) | 9-methyl-decanoyl-ACP + proton + Malonyl-[acyl-carrier protein] -> 11-methyl-3-oxo-dodecanoyl-ACP + acyl carrier protein + carbon dioxide | cytosol | - | - | -
3OAR11M12: 11-methyl-3-oxo-dodecanoyl-ACPNADP+ oxidoreductase | 11-methyl-3-oxo-dodecanoyl-ACP + proton + Nicotinamide adenine dinucleotide phosphate - reduced <-> 11-methyl-3-hydroxy-dodecanoyl-ACP + Nicotinamide adenine dinucleotide phosphate | cytosol | - | - | -
3HAD11M12: 11-methyl-3-hydroxy-dodecanoyl-ACP hydro-lyase | 11-methyl-3-hydroxy-dodecanoyl-ACP -> 11-methyl-trans-dodec-2-enoyl-ACP + Water | cytosol | - | - | -
EAR11M12: 11mtddec2eACP[c][e]:nad[c]P+ oxidoreductase (A-specific) | 11-methyl-trans-dodec-2-enoyl-ACP + proton + Nicotinamide adenine dinucleotide phosphate - reduced -> 11-methyl-dodecanoyl-ACP + Nicotinamide adenine dinucleotide phosphate | cytosol | - | - | -
3OAS11M12: 11-methyl-dodecanoyl-ACPmalonyl-[acyl-carrier-protein] C-acyltransferase (decarboxylating) | 11-methyl-dodecanoyl-ACP + proton + Malonyl-[acyl-carrier protein] -> 13-methyl-3-oxo-tetra-decanoyl-ACP + acyl carrier protein + carbon dioxide | cytosol | - | - | -
3OAR13M14: 13-methyl-3-oxo-tetra-decanoyl-ACPNADP+ oxidoreductase | 13-methyl-3-oxo-tetra-decanoyl-ACP + proton + Nicotinamide adenine dinucleotide phosphate - reduced <-> 13-methyl-3-hydroxy-tetra-decanoyl-ACP + Nicotinamide adenine dinucleotide phosphate | cytosol | - | - | -
3HAD13M14: 13-methyl-3-hydroxy-tetra-decanoyl-ACP hydro-lyase | 13-methyl-3-hydroxy-tetra-decanoyl-ACP -> 13-methyl-trans-tetra-dec-2-enoyl-ACP + Water | cytosol | - | - | -
EAR13M14: 13mtmrs2eACP[c][e]:nad[c]P+ oxidoreductase (A-specific) | 13-methyl-trans-tetra-dec-2-enoyl-ACP + proton + Nicotinamide adenine dinucleotide phosphate - reduced -> 13-methyl-tetra-decanoyl-ACP + Nicotinamide adenine dinucleotide phosphate | cytosol | - | - | -
3OAS13M14: 13-methyl-tetra-decanoyl-ACPmalonyl-[acyl-carrier-protein] C-acyltransferase (decarboxylating) | 13-methyl-tetra-decanoyl-ACP + proton + Malonyl-[acyl-carrier protein] -> 15-methyl-3-oxo-hexa-decanoyl-ACP + acyl carrier protein + carbon dioxide | cytosol | - | - | -
3OAR15M16: 15-methyl-3-oxo-hexa-decanoyl-ACPNADP+ oxidoreductase | 15-methyl-3-oxo-hexa-decanoyl-ACP + proton + Nicotinamide adenine dinucleotide phosphate - reduced <-> 15-methyl-3-hydroxy-hexa-decanoyl-ACP + Nicotinamide adenine dinucleotide phosphate | cytosol | - | - | -
3HAD15M16: 15-methyl-3-hydroxy-hexa-decanoyl-ACP hydro-lyase | 15-methyl-3-hydroxy-hexa-decanoyl-ACP -> 15-methyl-trans-hexa-dec-2-enoyl-ACP + Water | cytosol | - | - | -
EAR15M16x: 15-methyl-trans-hexa-dec-2-enoyl-ACPNAD+ oxidoreductase (A-specific) | 15-methyl-trans-hexa-dec-2-enoyl-ACP + proton + Nicotinamide adenine dinucleotide - reduced -> 15-methyl-hexa-decanoyl-ACP + Nicotinamide adenine dinucleotide | cytosol | - | - | -
3OAS4M3O6: 4-methyl-3-oxo-hexanoyl-ACPmalonyl-[acyl-carrier-protein] C-acyltransferase (decarboxylating) | 2-methylbutanoyl-ACP,2-methylbutyryl-ACP + proton + Malonyl-[acyl-carrier protein] -> 4-methyl-3-oxo-hexanoyl-ACP + acyl carrier protein + carbon dioxide | cytosol | - | - | -
3OAR4M6: 4-methyl-3-oxo-hexanoyl-ACPNADP+ oxidoreductase | 4-methyl-3-oxo-hexanoyl-ACP + proton + Nicotinamide adenine dinucleotide phosphate - reduced <-> 4-methyl-3-hydroxy-hexanoyl-ACP + Nicotinamide adenine dinucleotide phosphate | cytosol | - | - | -
3HAD4M6: 4-methyl-3-hydroxy-hexanoyl-ACP hydro-lyase | 4-methyl-3-hydroxy-hexanoyl-ACP -> 4-methyl-trans-hex-2-enoyl-ACP + Water | cytosol | - | - | -
EAR4M6x: 4-methyl-trans-hex-2-enoyl-ACPNAD+ oxidoreductase (A-specific) | 4-methyl-trans-hex-2-enoyl-ACP + proton + Nicotinamide adenine dinucleotide - reduced -> 4-methyl-hexanoyl-ACP + Nicotinamide adenine dinucleotide | cytosol | - | - | -
3OAS4M6: 4-methyl-hexanoyl-ACPmalonyl-[acyl-carrier-protein] C-acyltransferase (decarboxylating) | 4-methyl-hexanoyl-ACP + proton + Malonyl-[acyl-carrier protein] -> 6-methyl-3-oxo-octanoyl-ACP + acyl carrier protein + carbon dioxide | cytosol | - | - | -
3OAR6M8: 6-methyl-3-oxo-octanoyl-ACPNADP+ oxidoreductase | 6-methyl-3-oxo-octanoyl-ACP + proton + Nicotinamide adenine dinucleotide phosphate - reduced <-> 6-methyl-3-hydroxy-octanoyl-ACP + Nicotinamide adenine dinucleotide phosphate | cytosol | - | - | -
3HAD6M8: 6-methyl-3-hydroxy-octanoyl-ACP hydro-lyase | 6-methyl-3-hydroxy-octanoyl-ACP -> 6-methyl-trans-oct-2-enoyl-ACP + Water | cytosol | - | - | -
EAR6M8x: 6-methyl-trans-oct-2-enoyl-ACPNAD+ oxidoreductase (A-specific) | 6-methyl-trans-oct-2-enoyl-ACP + proton + Nicotinamide adenine dinucleotide - reduced -> 6-methyl-octanoyl-ACP + Nicotinamide adenine dinucleotide | cytosol | - | - | -
3OAS6M8: 6-methyl-octanoyl-ACPmalonyl-[acyl-carrier-protein] C-acyltransferase (decarboxylating) | 6-methyl-octanoyl-ACP + proton + Malonyl-[acyl-carrier protein] -> 8-methyl-3-oxo-decanoyl-ACP + acyl carrier protein + carbon dioxide | cytosol | - | - | -
3OAR8M10: 8-methyl-3-oxo-decanoyl-ACPNADP+ oxidoreductase | 8-methyl-3-oxo-decanoyl-ACP + proton + Nicotinamide adenine dinucleotide phosphate - reduced <-> 8-methyl-3-hydroxy-decanoyl-ACP + Nicotinamide adenine dinucleotide phosphate | cytosol | - | - | -
3HAD8M10: 8-methyl-3-hydroxy-decanoyl-ACP hydro-lyase | 8-methyl-3-hydroxy-decanoyl-ACP -> 8-methyl-trans-dec-2-enoyl-ACP + Water | cytosol | - | - | -
EAR8M10x: 8-methyl-trans-dec-2-enoyl-ACPNAD+ oxidoreductase (A-specific) | 8-methyl-trans-dec-2-enoyl-ACP + proton + Nicotinamide adenine dinucleotide - reduced -> 8-methyl-decanoyl-ACP + Nicotinamide adenine dinucleotide | cytosol | - | - | -
3OAS8M10: 8-methyl-decanoyl-ACPmalonyl-[acyl-carrier-protein] C-acyltransferase (decarboxylating) | 8-methyl-decanoyl-ACP + proton + Malonyl-[acyl-carrier protein] -> 10-methyl-3-oxo-dodecanoyl-ACP + acyl carrier protein + carbon dioxide | cytosol | - | - | -
3OAR10M12: 10-methyl-3-oxo-dodecanoyl-ACPNADP+ oxidoreductase | 10-methyl-3-oxo-dodecanoyl-ACP + proton + Nicotinamide adenine dinucleotide phosphate - reduced <-> 10-methyl-3-hydroxy-dodecanoyl-ACP + Nicotinamide adenine dinucleotide phosphate | cytosol | - | - | -
3HAD10M12: 10-methyl-3-hydroxy-dodecanoyl-ACP hydro-lyase | 10-methyl-3-hydroxy-dodecanoyl-ACP -> 10-methyl-trans-dodec-2-enoyl-ACP + Water | cytosol | - | - | -
EAR10M12: 10mtddec2eACP[c][e]:nad[c]P+ oxidoreductase (A-specific) | 10-methyl-trans-dodec-2-enoyl-ACP + proton + Nicotinamide adenine dinucleotide phosphate - reduced -> 10-methyl-dodecanoyl-ACP + Nicotinamide adenine dinucleotide phosphate | cytosol | - | - | -
3OAS10M12: 10-methyl-dodecanoyl-ACPmalonyl-[acyl-carrier-protein] C-acyltransferase (decarboxylating) | 10-methyl-dodecanoyl-ACP + proton + Malonyl-[acyl-carrier protein] -> 12-methyl-3-oxo-tetra-decanoyl-ACP + acyl carrier protein + carbon dioxide | cytosol | - | - | -
3OAR12M14: 12-methyl-3-oxo-tetra-decanoyl-ACPNADP+ oxidoreductase | 12-methyl-3-oxo-tetra-decanoyl-ACP + proton + Nicotinamide adenine dinucleotide phosphate - reduced <-> 12-methyl-3-hydroxy-tetra-decanoyl-ACP + Nicotinamide adenine dinucleotide phosphate | cytosol | - | - | -
3HAD12M14: 12-methyl-3-hydroxy-tetra-decanoyl-ACP hydro-lyase | 12-methyl-3-hydroxy-tetra-decanoyl-ACP -> 12-methyl-trans-tetra-dec-2-enoyl-ACP + Water | cytosol | - | - | -
EAR12M14x: 12-methyl-trans-tetra-dec-2-enoyl-ACPNAD+ oxidoreductase (A-specific) | 12-methyl-trans-tetra-dec-2-enoyl-ACP + proton + Nicotinamide adenine dinucleotide - reduced -> 12-methyl-tetra-decanoyl-ACP + Nicotinamide adenine dinucleotide | cytosol | - | - | -
3OAS12M14: 12-methyl-tetra-decanoyl-ACPmalonyl-[acyl-carrier-protein] C-acyltransferase (decarboxylating) | 12-methyl-tetra-decanoyl-ACP + proton + Malonyl-[acyl-carrier protein] -> 14-methyl-3-oxo-hexa-decanoyl-ACP + acyl carrier protein + carbon dioxide | cytosol | - | - | -
3OAR14M16: 14-methyl-3-oxo-hexa-decanoyl-ACPNADP+ oxidoreductase | 14-methyl-3-oxo-hexa-decanoyl-ACP + proton + Nicotinamide adenine dinucleotide phosphate - reduced <-> 14-methyl-3-hydroxy-hexa-decanoyl-ACP + Nicotinamide adenine dinucleotide phosphate | cytosol | - | - | -
3HAD14M16: 14-methyl-3-hydroxy-hexa-decanoyl-ACP hydro-lyase | 14-methyl-3-hydroxy-hexa-decanoyl-ACP -> 14-methyl-trans-hexa-dec-2-enoyl-ACP + Water | cytosol | - | - | -
EAR14M16x: 14-methyl-trans-hexa-dec-2-enoyl-ACPNAD+ oxidoreductase (A-specific) | 14-methyl-trans-hexa-dec-2-enoyl-ACP + proton + Nicotinamide adenine dinucleotide - reduced -> 14-methyl-hexa-decanoyl-ACP + Nicotinamide adenine dinucleotide | cytosol | - | - | -
3OAS60: 3-oxoacyl-[acyl-carrier-protein] synthase (n-C6:0) | Butyryl-ACP (n-C4:0ACP) + proton + Malonyl-[acyl-carrier protein] -> 3-Oxohexanoyl-[acyl-carrier protein] + acyl carrier protein + carbon dioxide | cytosol | 2.3.1.86 | - | -
3OAS80: 3-oxoacyl-[acyl-carrier-protein] synthase (n-C8:0) | proton + Hexanoyl-ACP (n-C6:0ACP) + Malonyl-[acyl-carrier protein] -> 3-Oxooctanoyl-[acyl-carrier protein] + acyl carrier protein + carbon dioxide | cytosol | 2.3.1.86 | - | -
FACOAL140: fatty-acid--CoA ligase (tetradecanoate) | ATP + Coenzyme A + tetradecanoate (n-C14:0) <-> AMP + Diphosphate + Tetradecanoyl-CoA (n-C14:0CoA) | cytosol | - | 1042403.6.peg.783 or 1042403.6.peg.1417 or 1042403.6.peg.697 | -
FACOAL160: fatty-acid--CoA ligase (hexadecanoate) | ATP + Coenzyme A + Hexadecanoate (n-C16:0) <-> AMP + Palmitoyl-CoA (n-C16:0CoA) + Diphosphate | cytosol | 6.2.1.3 | 1042403.6.peg.783 or 1042403.6.peg.1417 or 1042403.6.peg.697 | -
FACOAL161: Fatty-Acid- Coenzyme A Ligase (Hexadecenoate) | ATP + Coenzyme A + Hexadecenoate (n-C16:1) <-> AMP + Hexadecenoyl-CoA (n-C16:1CoA) + Diphosphate | cytosol | - | 1042403.6.peg.783 or 1042403.6.peg.1417 or 1042403.6.peg.697 | -
FACOAL180: fatty-acid--CoA ligase (octadecanoate) | ATP + Coenzyme A + octadecanoate (n-C18:0) <-> AMP + Diphosphate + Stearoyl-CoA (n-C18:0CoA) | cytosol | 6.2.1.3 | 1042403.6.peg.783 or 1042403.6.peg.1417 or 1042403.6.peg.697 | -
FACOAL181: fatty-acid--CoA ligase (octadecenoate) | ATP + Coenzyme A + octadecenoate (n-C18:1) <-> AMP + Octadecenoyl-CoA (n-C18:1CoA) + Diphosphate | cytosol | - | 1042403.6.peg.783 or 1042403.6.peg.1417 or 1042403.6.peg.697 | -
FACOALAI15: fatty-acid--CoA ligase (ANTEISO15) | ATP + Coenzyme A + Fatty acid (Anteiso-C15:0) <-> fa4coa,Anteiso-C15:0 CoA Anteisopentadecanoyl-CoA + AMP + Diphosphate | cytosol | - | 1042403.6.peg.783 or 1042403.6.peg.1417 or 1042403.6.peg.697 | -
FACOALAI17: fatty-acid--CoA ligase (ANTEISO17) | ATP + Coenzyme A + Fatty acid (Anteiso-C17:0) <-> fa12coa,Anteiso-C17:0 CoA Anteisoheptadecanoyl-CoA + AMP + Diphosphate | cytosol | - | 1042403.6.peg.783 or 1042403.6.peg.1417 or 1042403.6.peg.697 | -
FACOALI14: fatty-acid--CoA ligase (ISO14) | ATP + Coenzyme A + Fatty acid (Iso-C14:0) <-> AMP + fa1coa,Iso-C14:0 CoA Isotetradecanoyl-CoA + Diphosphate | cytosol | - | 1042403.6.peg.783 or 1042403.6.peg.1417 or 1042403.6.peg.697 | -
FACOALI15: fatty-acid--CoA ligase (ISO15) | ATP + Coenzyme A + Fatty acid (Iso-C15:0) <-> AMP + fa3coa,Iso-C15:0 CoA Isopentadecanoyl-CoA + Diphosphate | cytosol | - | 1042403.6.peg.783 or 1042403.6.peg.1417 or 1042403.6.peg.697 | -
FACOALI16: fatty-acid--CoA ligase (ISO16) | ATP + Coenzyme A + Fatty acid (iso-C16:0) <-> AMP + fa6coa,Iso-C16:0 CoA Isohexadecanoyl-CoA + Diphosphate | cytosol | - | 1042403.6.peg.783 or 1042403.6.peg.1417 or 1042403.6.peg.697 | -
FACOALI17: fatty-acid--CoA ligase (ISO17) | ATP + Coenzyme A + Fatty acid (Iso-C17:0) <-> AMP + fa11coa, Iso-C17:0 CoA Isoheptadecanoyl-CoA + Diphosphate | cytosol | - | 1042403.6.peg.783 or 1042403.6.peg.1417 or 1042403.6.peg.697 | -